2702.466 (emmamglass/bacterialvaginosis_interactions): Pentose phosphate pathway
Organism: Gardnerella vaginalis
12 reactions and 15 genes.
The model file names no subsystems; reactions are grouped by the subsystem or pathway that their identifiers have in BiGG, VMH, KEGG or MetaCyc, so a group may be only a fragment of its pathway.
The model names genes by KEGG entries, such as gvh:HMPREF9231_0377. These are probably homologs, not this organism's own genes.

reaction | equation | compartment | EC | gene rule | PMID
rxn33469_c: Ribokinase | ATP + D-Ribose <=> ADP + H+ + ribose-5-phosphate | cytosol | 2.7.1.15 | gvh:HMPREF9231_0377 | -
rxn38284_c: 5-phosphoribose isomerase | ribose-5-phosphate <=> D-Ribulose5-phosphate | cytosol | 5.3.1.6 | gha:NCTC10459_00198 or gvh:HMPREF9231_1170 | -
rxn38009_c: Phosphogluconate Dehydrogenase (Decarboxylating) | 6-Phospho-D-gluconate + NADP <=> D-Ribulose5-phosphate + NADPH + CO2 | cytosol | 1.1.1.351, 1.1.1.44 | snu:SPNA45_01674 or gvg:HMPREF0421_21329 | -
rxn28146_c: Erythrose-4-Phosphate Epimerase | D-Ribulose5-phosphate <=> D-Xylulose5-phosphate | cytosol | 5.1.3.1 | gvh:HMPREF9231_0758 | -
rxn34273_c: Transketolase | D-Xylulose5-phosphate + alpha-D-Ribose 5-phosphate <=> Glyceraldehyde3-phosphate + Sedoheptulose7-phosphate | cytosol | 2.2.1.1 | apv:Apar_0129 | -
rxn27536_c: D-Fructose 6-phosphate:D-glyceraldehyde-3-phosphate glycolaldehyde transferase | D-Xylulose5-phosphate + D-Erythrose4-phosphate <=> 6-O-phosphonato-beta-D-fructofuranose + Glyceraldehyde3-phosphate | cytosol | 2.2.1.1 | apv:Apar_0129 | -
rxn01187_c: D-Xylulose 5-Phosphate D-Glyceraldehyde-3-Phosphate-Lyase (Adding Phosphate; Acetyl-Phosphate-Forming) | Phosphate + D-Xylulose5-phosphate => H2O + Glyceraldehyde3-phosphate + Acetylphosphate | cytosol | 4.1.2.22, 4.1.2.9 | gva:HMPREF0424_0625 or gvg:HMPREF0421_20576 | -
rxn38273_c: 5-phosphoribose pyrophosphorylase | ATP + ribose-5-phosphate <=> PRPP + AMP + H+ | cytosol | 2.7.6.1 | gvh:HMPREF9231_0708 or gvh:HMPREF9231_0378 | -
rxn01987_c: Deoxyribokinase | deoxyribose-5-phosphate + ADP + H+ <=> Thyminose + ATP | cytosol | 2.7.1.15 | gvh:HMPREF9231_0377 | -
rxn38115_c: 6-phosphoglucose dehydrogenase | NADP + beta-D-Glucose 6-phosphate <=> NADPH + H+ + 6-phospho-D-glucono-1-5-lactone | cytosol | 1.1.1.49 | gvh:HMPREF9231_0195 | -
rxn19018_c: 6-Phosphogluconolactonase | 6-phospho-D-glucono-1-5-lactone + H2O <=> H+ + 6-Phospho-D-gluconate | cytosol | 3.1.1.31 | gvg:HMPREF0421_21328 | -
rxn34262_c: Phosphoglucomutase | Ribose 1-phosphate <=> alpha-D-Ribose 5-phosphate | cytosol | 5.4.2.2, 5.4.2.7 | gva:HMPREF0424_0298 or stur:STURON_00823 | -